Cardiolipin Biosynthesis CL(16:0/18:0/i-24:0/i-24:0) (SMP0206151)

Organism: Homo sapiens
Category: Metabolic

Description
Cardiolipin (CL) is an important component of the inner mitochondrial membrane where it constitutes about 20% of the total lipid composition. It is essential for the optimal function of numerous enzymes that are involved in mitochondrial energy metabolism (Wikipedia). Cardiolipin biosynthesis occurs mainly in the mitochondria, but there also exists an alternative synthesis route for CDP-diacylglycerol that takes place in the endoplasmic reticulum. This second route may supplement this pathway. All membrane-localized enzymes are coloured dark green in the image. First, dihydroxyacetone phosphate (or glycerone phosphate) from glycolysis is used by the cytosolic enzyme glycerol-3-phosphate dehydrogenase [NAD(+)] to synthesize sn-glycerol 3-phosphate. Second, the mitochondrial outer membrane enzyme glycerol-3-phosphate acyltransferase esterifies an acyl-group to the sn-1 position of sn-glycerol 3-phosphate to form 1-acyl-sn-glycerol 3-phosphate (lysophosphatidic acid or LPA). Third, the enzyme 1-acyl-sn-glycerol-3-phosphate acyltransferase converts LPA into phosphatidic acid (PA or 1,2-diacyl-sn-glycerol 3-phosphate) by esterifying an acyl-group to the sn-2 position of the glycerol backbone. PA is then transferred to the inner mitochondrial membrane to continue cardiolipin synthesis. Fourth, magnesium-dependent phosphatidate cytidylyltransferase catalyzes the conversion of PA into CDP-diacylglycerol. Fifth, CDP-diacylglycerol--glycerol-3-phosphate 3-phosphatidyltransferase synthesizes phosphatidylglycerophosphate (PGP). Sixth, phosphatidylglycerophosphatase and protein-tyrosine phosphatase dephosphorylates PGP to form phosphatidylglycerol (PG). Last, cardiolipin synthase catalyzes the synthesis of cardiolipin by transferring a phosphatidyl group from a second CDP-diacylglycerol to PG. It requires a divalent metal cation cofactor.

Proteins
Glycerol-3-phosphate dehydrogenase [NAD(+)], cytoplasmic (GPD1, P21695); 1-Acyl-sn-glycerol-3-phosphate acyltransferase epsilon (AGPAT5, Q9NUQ2); Phosphatidate cytidylyltransferase 2 (CDS2, O95674); CDP-diacylglycerol--glycerol-3-phosphate 3-phosphatidyltransferase, mitochondrial (PGS1, Q32NB8); Phosphatidylglycerophosphatase and protein-tyrosine phosphatase 1 (PTPMT1, Q8WUK0); Cardiolipin synthase (CRLS1, Q9UJA2); Glycerol-3-phosphate acyltransferase

Genes in the diagram
GPAM

Metabolites
CDP-DG(16:0/18:0); CDP-DG(i-24:0/i-24:0); Coenzyme A; Cytidine monophosphate; Cytidine triphosphate; Dihydroxyacetone phosphate; Glycerol 3-phosphate; Hydrogen Ion; LysoPA(16:0/0:0); NAD; NADH; PA(16:0/18:0); PG(16:0/16:0); PGP(16:0/18:0); Phosphate; Pyrophosphate; Stearoyl-CoA; Water

Reactions among these elements
1. Dihydroxyacetone phosphate + NADH => Glycerol 3-phosphate + NAD; enzyme: Glycerol-3-phosphate dehydrogenase [NAD(+)], cytoplasmic (GPD1)
2. LysoPA(16:0/0:0) + Stearoyl-CoA => PA(16:0/18:0) + Coenzyme A; enzyme: 1-Acyl-sn-glycerol-3-phosphate acyltransferase epsilon (AGPAT5)
3. Cytidine triphosphate + PA(16:0/18:0) => Pyrophosphate + CDP-DG(16:0/18:0); enzyme: Phosphatidate cytidylyltransferase 2 (CDS2)
4. CDP-DG(16:0/18:0) + Glycerol 3-phosphate => PGP(16:0/18:0) + Cytidine monophosphate; enzyme: CDP-diacylglycerol--glycerol-3-phosphate 3-phosphatidyltransferase, mitochondrial (PGS1)

References
PMID 16678169, PMID 21173190, PMID 22409430, PMID 16460752, PMID 24549054, PMID 7772607, PMID 14702039, PMID 17974005